A KEGG organism pathway
Organism: Crassaminicella thermophila (Prokaryotes > Bacteria > Clostridia > Crassaminicella)
Genes are placed on KEGG's reference pathway by orthology. The organism may not use every step.

## Reactions
- 3'-Phosphoadenylyl sulfate => Sulfite. Thioredoxin + 3'-Phosphoadenylyl sulfate <=> Thioredoxin disulfide + Sulfite + Adenosine 3',5'-bisphosphate (R02021, EC 1.8.4.8). Catalysed by phosphoadenosine phosphosulfate reductase: FQB35_03645.
- Hydrogen sulfide => L-Cysteine. O-Acetyl-L-serine + Hydrogen sulfide <=> L-Cysteine + Acetate (R00897, EC 2.5.1.47). Catalysed by cysteine synthase: cysK (FQB35_08440), FQB35_14285.

The pathway described above: Sulfur cycle - Crassaminicella thermophila
KEGG pathway crs01320
Class: Pathway map

## Modules complete in this genome
- Cysteine biosynthesis, serine => cysteine (M00021)
